One subsystem of AGORA 1.03 Bacillus timonensis 10403023, a genome-scale metabolic model of Bacillus timonensis 10403023: 14 reactions and 6 genes.

1. Cobinamide adenyltransferase, EC 2.5.1.17
   ATP + Cobinamide + H+ <=> Adenosyl cobinamide + triphosphate(5-)  (cytosol)
   Genes: g.23344.CDS.2236

2. Adenosyl cobinamide kinase, EC 2.7.1.156
   Adenosyl cobinamide + ATP => Adenosyl cobinamide phosphate + ADP + H+  (cytosol)
   Genes: g.23344.CDS.3108 or g.23344.CDS.3048

3. Adenosyl cobinamide phosphate guanyltransferase, EC 2.7.7.62
   Adenosyl cobinamide phosphate + GTP + H+ => Adenosine-GDP-cobinamide + Diphosphate  (cytosol)
   Genes: unknown gene

4. Adenosylcobalamin 5-phosphate synthase, EC 2.7.8.26
   Adenosine-GDP-cobinamide + N1-(alpha-D-ribosyl)-5,6-dimethylbenzimidazole => Adenosylcobalamin + GMP + H+  (cytosol)
   Genes: unknown gene

5. Adenosyl cobinamide kinase (GTP)
   Adenosyl cobinamide + GTP => Adenosyl cobinamide phosphate + GDP + H+  (cytosol)
   Genes: g.23344.CDS.3108 or g.23344.CDS.3048

6. precorrin-3B C17-methyltransferase, EC 2.1.1.131
   S-Adenosyl-L-methionine + cobalt-precorrin 3 => S-Adenosyl-L-homocysteine + cobalt-precorrin 4  (cytosol)
   Genes: g.23344.CDS.3446

7. Precorrin-5 C1-methyltransferase, step 1
   cobalt-precorrin 5 + H2O => acetaldehyde + Cobalt-precorrin-5b + H+  (cytosol)
   Genes: g.23344.CDS.1853

8. Oxygen Independent coproporphyrinogen-III oxidase, EC 1.3.98.3, 1.3.99.22
   2 S-Adenosyl-L-methionine + Coproporphyrinogen III => 2 CO2 + 2 5-Deoxyadenosine + 2 L-methionine + Protoporphyrinogen IX  (cytosol)
   Genes: g.23344.CDS.1172

9. cob(I)yrinic acid a,c-diamide adenosyltransferase, EC 2.5.1.17
   ATP + Cob(I)yrinate a,c diamide + H+ => Adenosyl cobyrinate diamide + triphosphate(5-)  (cytosol)
   Genes: g.23344.CDS.2236

10. precorrin-3B C17-methyltransferase, EC 2.1.1.131
   S-Adenosyl-L-methionine + Precorrin 3B => S-Adenosyl-L-homocysteine + 3 H+ + Precorrin 4  (cytosol)
   Genes: g.23344.CDS.3446

11. alpha-ribazole 5-phosphate phosphatase, EC 3.1.3.73
   N1-(5-Phospho-alpha-D-ribosyl)-5,6-dimethylbenzimidazole + H2O => phosphate + N1-(alpha-D-ribosyl)-5,6-dimethylbenzimidazole  (cytosol)
   Genes: unknown gene

12. uroporphyrinogen methyltransferase, EC 2.1.1.107
   2 S-Adenosyl-L-methionine + Uroporphyrinogen III => 2 S-Adenosyl-L-homocysteine + dihydrosirohydrochlorin + H+  (cytosol)
   Genes: unknown gene

13. sirohydrochlorin dehydrogenase (NAD), EC 1.3.1.76
   dihydrosirohydrochlorin + NAD+ => H+ + NADH + sirohydrochlorin  (cytosol)
   Genes: unknown gene

14. sirohydrochlorin ferrochelatase, EC 4.99.1.4
   Fe2+ + sirohydrochlorin => 3 H+ + Siroheme  (cytosol)
   Genes: unknown gene

Subsystem: Vitamin B12 metabolism